AGORA2 Lactobacillus amylovorus GRL 1112: Glycolysis/gluconeogenesis
Organism: Lactobacillus amylovorus GRL 1112
29 reactions and 40 genes.
Reactions are grouped by the subsystem they have in other AGORA2 strains.

reaction | equation | compartment | EC | gene rule | PMID
6-phospho-beta-glucosidase | H2O + Salicin 6-phosphate → 2-(Hydroxymethyl)phenol + D-Glucose 6-phosphate | cytoplasm | 3.2.1.86 | g.3001.peg.1828 or g.3001.peg.2054 or g.3001.peg.1915 or g.3001.peg.2031 or g.3001.peg.2011 or g.3001.peg.522 | -
alpha-D-Glucose 6-phosphate ketol-isomerase | D-Glucose 6-phosphate ⇌ beta-D-glucose 6-phosphate | cytoplasm | 5.3.1.9 | g.3001.peg.1544 | -
beta-D-Glucose 6-phosphate ketol-isomerase | beta-D-glucose 6-phosphate ⇌ D-Fructose 6-phosphate | cytoplasm | 5.3.1.9 | g.3001.peg.1544 | -
Phosphofructokinase | ATP + D-Fructose 6-phosphate → ADP + D-Fructose 1,6-bisphosphate + H+ | cytoplasm | 2.7.1.11 | 695560.3.996_22.peg | -
Fructose-Bisphosphate Aldolase | D-Fructose 1,6-bisphosphate ⇌ Dihydroxyacetone phosphate + Glyceraldehyde 3-phosphate | cytoplasm | 4.1.2.13 | 695560.3.1783_5.peg | -
Triose-Phosphate Isomerase | Dihydroxyacetone phosphate ⇌ Glyceraldehyde 3-phosphate | cytoplasm | 5.3.1.1 | 695560.3.719_45.peg | -
Glyceraldehyde-3-Phosphate Dehydrogenase | Glyceraldehyde 3-phosphate + NAD+ + phosphate ⇌ 3-Phospho-D-glyceroyl phosphate + H+ + NADH | cytoplasm | 1.2.1.12, 1.2.1.59 | 695560.3.717_11.peg | -
Acylphosphatase | 3-Phospho-D-glyceroyl phosphate + H2O → 3-Phospho-D-glycerate + H+ + phosphate | cytoplasm | 3.6.1.7 | g.3001.peg.608 | -
Phosphoglycerate Kinase | 3-Phospho-D-glycerate + ATP ⇌ 3-Phospho-D-glyceroyl phosphate + ADP | cytoplasm | 2.7.2.3 | 695560.3.718_30.peg | -
Diphosphoglyceromutase | 3-Phospho-D-glyceroyl phosphate ⇌ 2,3-bisphosphonato-D-glycerate(5-) + H+ | cytoplasm | 5.4.2.4 | g.3001.peg.1085 | -
D-Glyceraldehyde-3-phosphate:NADP+ oxidoreductase(phosphorylating) | Glyceraldehyde 3-phosphate + NADP+ + phosphate ⇌ 3-Phospho-D-glyceroyl phosphate + H+ + NADPH | cytoplasm | 1.2.1.13, 1.2.1.59 | 695560.3.1807_12.peg | -
Phosphoglycerate Mutase | D-Glycerate 2-phosphate ⇌ 3-Phospho-D-glycerate | cytoplasm | 5.4.2.1, 5.4.2.11, 5.4.2.12 | 695560.3.1854_33.peg or 695560.3.1995_33.peg or 695560.3.208_33.peg or 695560.3.350_33.peg | -
Glucose-6-Phosphate Isomerase | D-Glucose 6-phosphate ⇌ D-Fructose 6-phosphate | cytoplasm | 5.3.1.9 | 695560.3.793_27.peg | -
phosphoglucomutase | beta D-Glucose 1-phosphate ⇌ beta-D-glucose 6-phosphate | cytoplasm | 5.4.2.2 | g.3001.peg.1784 or g.3001.peg.1784 | -
Phosphoglucomutase | D-Glucose 1-phosphate ⇌ D-Glucose 6-phosphate | cytoplasm | 5.4.2.2, 5.4.2.5, 5.4.2.8 | g.3001.peg.1784 | -
Salicin 6 phosphate glucohydrolase | H2O + Salicin 6-phosphate → 2-(Hydroxymethyl)phenol + beta-D-glucose 6-phosphate | cytoplasm | 3.2.1.86 | g.3001.peg.2054 or g.3001.peg.1828 or g.3001.peg.1915 or g.3001.peg.2031 or g.3001.peg.522 or g.3001.peg.2011 or g.3001.peg.1828 or g.3001.peg.2054 or g.3001.peg.2011 or g.3001.peg.522 or g.3001.peg.1915 or g.3001.peg.2031 | -
Arbutin 6-phosphate glucohydrolase | Arbutin 6-phosphate + H2O → D-Glucose 6-phosphate + Hydroquinone | cytoplasm | 3.2.1.86 | g.3001.peg.1915 or g.3001.peg.2031 or g.3001.peg.522 or g.3001.peg.2011 or g.3001.peg.2054 or g.3001.peg.1828 | -
Arbutin 6-phosphate glucohydrolase | Arbutin 6-phosphate + H2O → beta-D-glucose 6-phosphate + Hydroquinone | cytoplasm | 3.2.1.86 | g.3001.peg.2054 or g.3001.peg.1828 or g.3001.peg.522 or g.3001.peg.2011 or g.3001.peg.1915 or g.3001.peg.2031 or g.3001.peg.2054 or g.3001.peg.1828 or g.3001.peg.2011 or g.3001.peg.522 or g.3001.peg.1915 or g.3001.peg.2031 | -
alcohol dehydrogenase (ethanol) | Ethanol + NAD+ ⇌ Acetaldehyde + H+ + NADH | cytoplasm | 1.1.1.1, 1.1.1.71 | g.3001.peg.1862 or g.3001.peg.2055 or g.3001.peg.649 or g.3001.peg.1862 or g.3001.peg.2055 or g.3001.peg.649 | -
6-phospho-beta-glucosidase | 6-Phospho-beta-D-glucosyl-(1,4)-D-glucose + H2O → D-Glucose 6-phosphate + D-glucose | cytoplasm | 3.2.1.86 | g.3001.peg.2031 or g.3001.peg.1915 or g.3001.peg.2011 or g.3001.peg.522 or g.3001.peg.2054 or g.3001.peg.1828 or g.3001.peg.1828 or g.3001.peg.2054 or g.3001.peg.2031 or g.3001.peg.1915 or g.3001.peg.2011 or g.3001.peg.522 | -
aldose 1-epimerase (glucose), reversible | beta D-glucose ⇌ D-glucose | cytoplasm | 5.1.3.3 | g.3001.peg.717 | -
Hexokinase (D-Glucose:ATP) | ATP + D-glucose → ADP + D-Glucose 6-phosphate + H+ | cytoplasm | 2.7.1.1, 2.7.1.2 | - | -
Enolase | D-Glycerate 2-phosphate ⇌ H2O + Phosphoenolpyruvate | cytoplasm | 4.2.1.11 | 695560.3.933_3.peg | -
Pyruvate Kinase | ADP + H+ + Phosphoenolpyruvate → ATP + Pyruvate | cytoplasm | 2.7.1.40 | 695560.3.997_36.peg | -
L-Lactate Dehydrogenase | L-lactate + NAD+ ⇌ H+ + NADH + Pyruvate | cytoplasm | 1.1.1.27 | g.3001.peg.886 or g.3001.peg.2081 or g.3001.peg.1111 or g.3001.peg.428 or g.3001.peg.2081 or g.3001.peg.1111 or g.3001.peg.886 or g.3001.peg.428 | -
fructose-1-phosphate kinase | ATP + D-Fructose 1-phosphate → ADP + D-Fructose 1,6-bisphosphate + H+ | cytoplasm | 2.7.1.56 | 695560.3.peg.1952 | -
glucose-1-phosphate adenylyltransferase | ATP + D-Glucose 1-phosphate + H+ → ADP alpha-D-glucoside(2-) + Diphosphate | cytoplasm | 2.7.7.27 | (g.3001.peg.1516 or g.3001.peg.1589) and unknown gene | -
pyruvate dehydrogenase (dihydrolipoamide dehydrogenase) | dihydrolipoamide + NAD+ → H+ + lipoamide + NADH | cytoplasm | 1.8.1.4 | g.3001.peg.63 | -
Phosphofructokinase | ATP + D-Tagatose 6-phosphate → ADP + H+ + D-Tagatose 1,6-biphosphate | cytoplasm | 2.7.1.11 | (unknown gene and g.3001.peg.1599) or g.3001.peg.2079 or g.3001.peg.1232 or g.3001.peg.1084 or g.3001.peg.427 | -